One subsystem of Model Exported from COBRA Toolbox (FLAGlab/MetaPeNTACore), a genome-scale metabolic model of an organism or community that the file does not name: 6 reactions and 11 genes.
The model file names no subsystems; reactions are grouped by the subsystem or pathway that their identifiers have in BiGG, VMH, KEGG or MetaCyc, so a group may be only a fragment of its pathway.

- D-mannopyranose 6-phosphate <=> beta-D-fructofuranose 6-phosphate in the cytosol. D-mannose-6-phosphate aldose-ketose-isomerase (EC 5.3.1.8), encoded by G_PHVUL.008G006200. Rhea 12359; KEGG R00772.
- alpha-D-glucopyranose 1-phosphate <=> D-glucopyranose 6-phosphate in the cytosol. alpha-D-Glucose 1-phosphate 1,6-phosphomutase (EC 5.4.2.2), encoded by G_PHVUL.002G096000 or G_PHVUL.002G318400 or G_PHVUL.007G094900 or G_PHVUL.007G064900. Rhea 23539; KEGG R00959.
- H+ + alpha-D-glucopyranose 1-phosphate + UTP => diphosphate + UDP-alpha-D-glucose in the cytosol. UTP:alpha-D-glucose-1-phosphate uridylyltransferase (EC 2.7.7.64, 2.7.7.9), encoded by G_PHVUL.009G117800 or G_PHVUL.008G240600 or G_PHVUL.001G244900 or G_PHVUL.009G130500. Rhea 19892; KEGG R00289.
- GDP-4-dehydro-alpha-D-rhamnose => GDP-4-dehydro-6-deoxy-beta-L-galactose in the cytosol. rxn04865, encoded by G_PHVUL.008G090200. KEGG R07059.
- H+ + NADPH + GDP-4-dehydro-6-deoxy-beta-L-galactose => NADP+ + GDP-beta-L-fucose in the cytosol. FCLREDUCT-RXN, encoded by G_PHVUL.008G090200. KEGG R07060.
- D-mannopyranose 6-phosphate => alpha-D-mannose 1-phosphate in the cytosol. D-Mannose 6-phosphate 1,6-phosphomutase (EC 5.4.2.8), encoded by G_PHVUL.008G068100 or G_PHVUL.007G094900 or G_PHVUL.002G096000. Rhea 11143; KEGG R01818.

Genes: G_PHVUL.008G006200, G_PHVUL.002G096000, G_PHVUL.002G318400, G_PHVUL.007G094900, G_PHVUL.007G064900, G_PHVUL.009G117800, G_PHVUL.008G240600, G_PHVUL.001G244900, G_PHVUL.009G130500, G_PHVUL.008G090200, G_PHVUL.008G068100

Subsystem: colanic acid building blocks biosynthesis